One subsystem of SRR9222096.asm1 (Gibbons-Lab/2021_microbiome_course_data), a genome-scale metabolic model of an organism or community that the file does not name: 6 reactions and 7 genes.
The model file names no subsystems; reactions are grouped by the subsystem or pathway that their identifiers have in BiGG, VMH, KEGG or MetaCyc, so a group may be only a fragment of its pathway.

reaction | equation | compartment | EC | gene rule | PMID
Aldehyde dehydrogenase  formaldehyde  NAD | Formaldehyde + H2O + Nicotinamide adenine dinucleotide -> Formate + 2 H+ + Nicotinamide adenine dinucleotide - reduced | cytosol | 1.2.1.46 | k141_469_94 | -
CYTBD2 | 2 H+ [cytosol] + Menaquinol 8 [cytosol] + 0.5 O2 [cytosol] -> H2O [cytosol] + 2 H+ [extracellular space] + Menaquinone 8 [cytosol] | several | - | k141_411_7 and k141_411_8 | -
Nitronate Monooxygenase | Ethanolamine + Reduced FMN + O2 -> Acetaldehyde + FMN C17H19N4O9P + Nitrite + 6 H+ | cytosol | - | k141_31_25 or k141_411_62 | -
MNXR84814 | 6 Reduced ferredoxin + 8 H+ + Sulfite -> 6 Oxidized ferredoxin + 3 H2O + Hydrogen sulfide | cytosol | - | - | -
CMCBTFL | Carboxymycobactin T (R=8 carbon, final carbon is carboxyl group) [cytosol] + Iron (Fe3+) [extracellular space] -> Iron(III) chelated carboxymycobactin T (R=8 carbon, final carbon is carboxyl group) [cytosol] | several | - | k141_413_89 and k141_79_1 | -
CMCBTFU | Iron(III) chelated carboxymycobactin T (R=8 carbon, final carbon is carboxyl group) -> Carboxymycobactin T (R=8 carbon, final carbon is carboxyl group) + Iron (Fe3+) + H+ | cytosol | - | k141_413_89 and k141_79_1 | -

Genes: k141_469_94, k141_413_89, k141_79_1, k141_411_7, k141_411_8, k141_31_25, k141_411_62

Subsystem: Redox Metabolism